One subsystem of akk_GCF_018847135.1 (Zhangjyfree/fast-mic-manuscript), a genome-scale metabolic model of an organism or community that the file does not name: 7 reactions and 2 genes.

- Glucose-1-phosphate ⇌ D-glucose-6-phosphate in the cytosol. alpha-D-Glucose 1-phosphate 1,6-phosphomutase (EC 5.4.2.2), encoded by NZ_CP072025_1_184.
- Ribose 1-phosphate ⇌ ribose-5-phosphate in the cytosol. D-Ribose 1,5-phosphomutase (EC 5.4.2.2), encoded by NZ_CP072025_1_184.
- alpha-D-Hexose 1-phosphate ⇌ alpha-D-Hexose 6-phosphate in the cytosol. alpha-D-Hexose 1-phosphate 1,6-phosphomutase (EC 5.4.2.2), encoded by NZ_CP072025_1_184.
- branching glycogen → Glycogen in the cytosol. 1,4-alpha-glucan branching enzyme (glycogen -> bglycogen) (EC 2.4.1.18), encoded by NZ_CP072025_1_2010.
- Amylose ⇌ Glycogen in the cytosol. 1,4-alpha-glucan branching enzyme (EC 2.4.1.18), encoded by NZ_CP072025_1_2010.
- Glucose-1-phosphate ⇌ beta-D-Glucose 6-phosphate in the cytosol. alpha-D-glucose 1,6-phosphomutase (EC 5.4.2.2), encoded by NZ_CP072025_1_184.
- Ribose 1-phosphate ⇌ alpha-D-Ribose 5-phosphate in the cytosol. D-Ribose 1,5-phosphomutase (EC 5.4.2.2), encoded by NZ_CP072025_1_184.

Genes: NZ_CP072025_1_184, NZ_CP072025_1_2010

Subsystem: glycogen biosynthesis I (from ADP-D-Glucose)